One subsystem of SRR9205872.asm1 (Gibbons-Lab/2021_microbiome_course_data), a genome-scale metabolic model of an organism or community that the file does not name: 8 reactions and 5 genes.
The model file names no subsystems; reactions are grouped by the subsystem or pathway that their identifiers have in BiGG, VMH, KEGG or MetaCyc, so a group may be only a fragment of its pathway.

1. Aldehyde dehydrogenase  aminoacetaldehyde  NAD
   Aminoacetaldehyde C2H5NO + H2O + NAD+ => Glycine + 2 H+ + NADH  (cytosol)

2. Arabinose reductase, EC 1.1.1.2, 1.1.1.21
   L-Arabinose + H+ + NADPH <=> L Arabinitol + NADP+  (cytosol)
   Genes: k141_1425_15

3. Galactarate dehydratase, EC 4.2.1.42
   D Galactarate => 5 Dehydro 4 deoxy D glucarate + H2O  (cytosol)
   Genes: k141_198_35

4. 5 dehydro 4 deoxyglucarate aldolase, EC 4.1.2.20
   5 Dehydro 4 deoxy D glucarate => 2 Hydroxy 3 oxopropanoate + Pyruvate  (cytosol)

5. 2 hydroxy 3 oxopropionate reductase  NAD, EC 1.1.1.60
   (R)-Glycerate + NAD+ <=> 2 Hydroxy 3 oxopropanoate + H+ + NADH  (cytosol)

6. Inositol catabolic reactions  lumped
   2-Inosose + ATP => ADP + Dihydroxyacetone phosphate + 2 H+ + Malonate semialdehyde  (cytosol)
   Genes: k141_202_7

7. B phosphoglucomutase, EC 5.4.2.6
   Beta D glucose 6 phosphate <=> Beta D Glucose 1 phosphate  (cytosol)
   Genes: k141_719_64

8. Succinate dehydrogenase
   FADH2 [cytosol] + 2 H+ [extracellular space] + Menaquinone 7 [cytosol] => FAD [cytosol] + 2 H+ [cytosol] + Menaquinol 7 [cytosol]
   Genes: k141_1185_145

Genes: k141_1425_15, k141_198_35, k141_202_7, k141_719_64, k141_1185_145

Subsystem: Carbohydrates and related molecules